One subsystem of AGORA2 Escherichia coli P0304816 15, a genome-scale metabolic model of Escherichia coli P0304816 15, version 2.01: 190 reactions and 28 genes (part 2 of 2).

- Water + Phosphatidylglycerophosphate (14-methyl-hexadecanoyl, anteiso-C17) → Phosphatidylglycerol (14-methyl-hexadecanoyl, anteiso-C17) + hydrogenphosphate in the cytosol. anteisoheptadecanoyl-Phosphatidylglycerophosphate phosphohydrolase (EC 3.1.3.27), encoded by ECP030481615_RS02130 or ECP030481615_RS07210.
- CDP-1,2-dianteisoheptadecanoylglycerol (14-methyl-hexadecanoyl, anteiso-C17) + L-serine → CMP + proton + Phosphatidylserine (14-methyl-hexadecanoyl, anteiso-C17) in the cytosol. anteisoheptadecanoyl-CDPdiacylglycerol-serine O-phosphatidyltransferase (EC 2.7.8.8), encoded by ECP030481615_RS13950.
- proton + Phosphatidylserine (14-methyl-hexadecanoyl, anteiso-C17) → Carbon dioxide + Phosphatidylethanolamine (14-methyl-hexadecanoyl, anteiso-C17) in the cytosol. anteisoheptadecanoyl-phosphatidylserine decarboxylase (EC 4.1.1.65), encoded by ECP030481615_RS22595.
- Glycerol 3-phosphate + proton + fa1coa,Iso-C14:0 CoA Isotetradecanoyl-CoA → 1-isotetradecanoyl-sn-glycerol 3-phosphate (12-methyl-tridecanoyl, iso-C14) + Coenzyme A in the cytosol. isotetradecanoyl-glycerol-3-phosphate O-acyltransferase (EC 2.3.1.15), encoded by ECP030481615_RS21955 or (ECP030481615_RS05975 and ECP030481615_RS16680).
- 1-isotetradecanoyl-sn-glycerol 3-phosphate (12-methyl-tridecanoyl, iso-C14) + fa1coa,Iso-C14:0 CoA Isotetradecanoyl-CoA → Coenzyme A + proton + 1,2-diisotetradecanoyl-sn-glycerol 3-phosphate (12-methyl-tridecanoyl, iso-C14) in the cytosol. isotetradecanoyl-1-acylglycerol-3-phosphate O-acyltransferase (EC 2.3.1.51), encoded by ECP030481615_RS16475.
- CTP + proton + 1,2-diisotetradecanoyl-sn-glycerol 3-phosphate (12-methyl-tridecanoyl, iso-C14) → CDP-1,2-diisotetradecanoylglycerol (12-methyl-tridecanoyl, iso-C14) + Diphosphate in the cytosol. isotetradecanoyl-phosphatidate cytidylyltransferase (EC 2.7.7.41), encoded by ECP030481615_RS07860 or ECP030481615_RS00690.
- CDP-1,2-diisotetradecanoylglycerol (12-methyl-tridecanoyl, iso-C14) + Glycerol 3-phosphate → CMP + proton + Phosphatidylglycerophosphate (12-methyltridecanoyl, iso-C14) in the cytosol. isotetradecanoyl-CDPdiacylglycerolsn-glycerol-3-phosphate 3-phosphatidyltransferase (EC 2.7.8.5), encoded by ECP030481615_RS10430 or ECP030481615_RS07855.
- Water + Phosphatidylglycerophosphate (12-methyltridecanoyl, iso-C14) → Phosphatidylglycerol (12-methyltridecanoyl, iso-C14) + hydrogenphosphate in the cytosol. isotetradecanoyl-Phosphatidylglycerophosphate phosphohydrolase (EC 3.1.3.27), encoded by ECP030481615_RS02130 or ECP030481615_RS07210.
- CDP-1,2-diisotetradecanoylglycerol (12-methyl-tridecanoyl, iso-C14) + L-serine → CMP + proton + Phosphatidylserine (12-methyl-tridecanoyl, iso-C14) in the cytosol. isotetradecanoyl-CDPdiacylglycerol-serine O-phosphatidyltransferase (EC 2.7.8.8), encoded by ECP030481615_RS13950.
- proton + Phosphatidylserine (12-methyl-tridecanoyl, iso-C14) → Carbon dioxide + Phosphatidylethanolamine (12-methyl-tridecanoyl, iso-C14) in the cytosol. isotetradecanoyl-phosphatidylserine decarboxylase (EC 4.1.1.65), encoded by ECP030481615_RS22595.
- Glycerol 3-phosphate + proton + fa3coa,Iso-C15:0 CoA Isopentadecanoyl-CoA → 1-isopentadecanoyl-sn-glycerol 3-phosphate (13-methyl-tetradecanoyl, iso-C15) + Coenzyme A in the cytosol. isopentadecanoyl-glycerol-3-phosphate O-acyltransferase (EC 2.3.1.15), encoded by ECP030481615_RS21955 or (ECP030481615_RS16680 and ECP030481615_RS05975).
- 1-isopentadecanoyl-sn-glycerol 3-phosphate (13-methyl-tetradecanoyl, iso-C15) + fa3coa,Iso-C15:0 CoA Isopentadecanoyl-CoA → Coenzyme A + proton + 1,2-diisopentadecanoyl-sn-glycerol 3-phosphate (13-methyl-tetradecanoyl, iso-C15) in the cytosol. isopentadecanoyl-1-acylglycerol-3-phosphate O-acyltransferase (EC 2.3.1.51), encoded by ECP030481615_RS16475.
- CTP + proton + 1,2-diisopentadecanoyl-sn-glycerol 3-phosphate (13-methyl-tetradecanoyl, iso-C15) → CDP-1,2-diisopentadecanoylglycerol (13-methyl-tetradecanoyl, iso-C15) + Diphosphate in the cytosol. isopentadecanoyl-phosphatidate cytidylyltransferase (EC 2.7.7.41), encoded by ECP030481615_RS00690 or ECP030481615_RS07860.
- CDP-1,2-diisopentadecanoylglycerol (13-methyl-tetradecanoyl, iso-C15) + Glycerol 3-phosphate → CMP + proton + Phosphatidylglycerophosphate (13-methyltetradecanoyl, iso-C15) in the cytosol. isopentadecanoyl-CDPdiacylglycerolsn-glycerol-3-phosphate 3-phosphatidyltransferase (EC 2.7.8.5), encoded by ECP030481615_RS07855 or ECP030481615_RS10430.
- Water + Phosphatidylglycerophosphate (13-methyltetradecanoyl, iso-C15) → Phosphatidylglycerol (13-methyltetradecanoyl, iso-C15) + hydrogenphosphate in the cytosol. isopentadecanoyl-Phosphatidylglycerophosphate phosphohydrolase (EC 3.1.3.27), encoded by ECP030481615_RS02130 or ECP030481615_RS07210.
- CDP-1,2-diisopentadecanoylglycerol (13-methyl-tetradecanoyl, iso-C15) + L-serine → CMP + proton + Phosphatidylserine (13-methyl-tetradecanoyl, iso-C15) in the cytosol. isopentadecanoyl-CDPdiacylglycerol-serine O-phosphatidyltransferase (EC 2.7.8.8), encoded by ECP030481615_RS13950.
- proton + Phosphatidylserine (13-methyl-tetradecanoyl, iso-C15) → Carbon dioxide + Phosphatidylethanolamine (13-methyl-tetradecanoyl, iso-C15) in the cytosol. isopentadecanoyl-phosphatidylserine decarboxylase (EC 4.1.1.65), encoded by ECP030481615_RS22595.
- Glycerol 3-phosphate + proton + fa6coa,Iso-C16:0 CoA Isohexadecanoyl-CoA → 1-isohexadecanoyl-sn-glycerol 3-phosphate (14-methyl-pentadecanoyl, iso-C16) + Coenzyme A in the cytosol. isohexadecanoyl-glycerol-3-phosphate O-acyltransferase (EC 2.3.1.15), encoded by ECP030481615_RS21955 or (ECP030481615_RS05975 and ECP030481615_RS16680).
- 1-isohexadecanoyl-sn-glycerol 3-phosphate (14-methyl-pentadecanoyl, iso-C16) + fa6coa,Iso-C16:0 CoA Isohexadecanoyl-CoA → Coenzyme A + proton + 1,2-diisohexadecanoyl-sn-glycerol 3-phosphate (14-methyl-pentadecanoyl, iso-C16) in the cytosol. isohexadecanoyl-1-acylglycerol-3-phosphate O-acyltransferase (EC 2.3.1.51), encoded by ECP030481615_RS16475.
- CTP + proton + 1,2-diisohexadecanoyl-sn-glycerol 3-phosphate (14-methyl-pentadecanoyl, iso-C16) → CDP-1,2-diisohexadecanoylglycerol (14-methyl-pentadecanoyl, iso-C16) + Diphosphate in the cytosol. isohexadecanoyl-phosphatidate cytidylyltransferase (EC 2.7.7.41), encoded by ECP030481615_RS07860 or ECP030481615_RS00690.
- CDP-1,2-diisohexadecanoylglycerol (14-methyl-pentadecanoyl, iso-C16) + Glycerol 3-phosphate → CMP + proton + Phosphatidylglycerophosphate (14-methylpentadecanoyl, iso-C16) in the cytosol. isohexadecanoyl-CDPdiacylglycerolsn-glycerol-3-phosphate 3-phosphatidyltransferase (EC 2.7.8.5), encoded by ECP030481615_RS10430 or ECP030481615_RS07855.
- Water + Phosphatidylglycerophosphate (14-methylpentadecanoyl, iso-C16) → Phosphatidylglycerol (14-methylpentadecanoyl, iso-C16) + hydrogenphosphate in the cytosol. isohexadecanoyl-Phosphatidylglycerophosphate phosphohydrolase (EC 3.1.3.27), encoded by ECP030481615_RS02130 or ECP030481615_RS07210.
- CDP-1,2-diisohexadecanoylglycerol (14-methyl-pentadecanoyl, iso-C16) + L-serine → CMP + proton + Phosphatidylserine (14-methyl-pentadecanoyl, iso-C16) in the cytosol. isohexadecanoyl-CDPdiacylglycerol-serine O-phosphatidyltransferase (EC 2.7.8.8), encoded by ECP030481615_RS13950.
- proton + Phosphatidylserine (14-methyl-pentadecanoyl, iso-C16) → Carbon dioxide + Phosphatidylethanolamine (14-methyl-pentadecanoyl, iso-C16) in the cytosol. isohexadecanoyl-phosphatidylserine decarboxylase (EC 4.1.1.65), encoded by ECP030481615_RS22595.
- Glycerol 3-phosphate + fa11coa, Iso-C17:0 CoA Isoheptadecanoyl-CoA → 1-isoheptadecanoyl-sn-glycerol 3-phosphate (15-methyl-hexadecanoyl, iso-C17) + Coenzyme A in the cytosol. isoheptadecanoyl-glycerol-3-phosphate O-acyltransferase (EC 2.3.1.15), encoded by ECP030481615_RS21955 or (ECP030481615_RS16680 and ECP030481615_RS05975).
- 1-isoheptadecanoyl-sn-glycerol 3-phosphate (15-methyl-hexadecanoyl, iso-C17) + fa11coa, Iso-C17:0 CoA Isoheptadecanoyl-CoA → Coenzyme A + 1,2-diisoheptadecanoyl-sn-glycerol 3-phosphate (15-methyl-hexadecanoyl, iso-C17) in the cytosol. isoheptadecanoyl-1-acylglycerol-3-phosphate O-acyltransferase (EC 2.3.1.51), encoded by ECP030481615_RS16475.
- CTP + proton + 1,2-diisoheptadecanoyl-sn-glycerol 3-phosphate (15-methyl-hexadecanoyl, iso-C17) → CDP-1,2-diisoheptadecanoylglycerol (15-methyl-hexadecanoyl, iso-C17) + Diphosphate in the cytosol. isoheptadecanoyl-phosphatidate cytidylyltransferase (EC 2.7.7.41), encoded by ECP030481615_RS07860 or ECP030481615_RS00690.
- CDP-1,2-diisoheptadecanoylglycerol (15-methyl-hexadecanoyl, iso-C17) + Glycerol 3-phosphate → CMP + proton + Phosphatidylglycerophosphate (15-methyl-hexadecanoyl, iso-C17) in the cytosol. isoheptadecanoyl-CDPdiacylglycerolsn-glycerol-3-phosphate 3-phosphatidyltransferase (EC 2.7.8.5), encoded by ECP030481615_RS07855 or ECP030481615_RS10430.
- Water + Phosphatidylglycerophosphate (15-methyl-hexadecanoyl, iso-C17) → Phosphatidylglycerol (15-methyl-hexadecanoyl, iso-C17) + hydrogenphosphate in the cytosol. isoheptadecanoyl-Phosphatidylglycerophosphate phosphohydrolase (EC 3.1.3.27), encoded by ECP030481615_RS02130 or ECP030481615_RS07210.
- CDP-1,2-diisoheptadecanoylglycerol (15-methyl-hexadecanoyl, iso-C17) + L-serine → CMP + proton + Phosphatidylserine (15-methyl-hexadecanoyl, iso-C17) in the cytosol. isoheptadecanoyl-CDPdiacylglycerol-serine O-phosphatidyltransferase (EC 2.7.8.8), encoded by ECP030481615_RS13950.
- proton + Phosphatidylserine (15-methyl-hexadecanoyl, iso-C17) → Carbon dioxide + Phosphatidylethanolamine (15-methyl-hexadecanoyl, iso-C17) in the cytosol. isoheptadecanoyl-phosphatidylserine decarboxylase (EC 4.1.1.65), encoded by ECP030481615_RS22595.
- Glycerol 3-phosphate + Nicotinamide adenine dinucleotide ⇌ Dihydroxyacetone phosphate + proton + Nicotinamide adenine dinucleotide - reduced in the cytosol. Glycerol-3-Phosphate Dehydrogenase (NAD) (EC 1.1.1.94), encoded by ECP030481615_RS19650.
- Dihydroxyacetone phosphate + Water → glycerone + hydrogenphosphate in the cytosol. Alkaline Phosphatase (EC 3.1.3.1), encoded by ECP030481615_RS01950.
- Glycerol 3-phosphate + Nicotinamide adenine dinucleotide phosphate → Dihydroxyacetone phosphate + proton + Nicotinamide adenine dinucleotide phosphate - reduced in the cytosol. glycerol-3-phosphate dehydrogenase (NADP) (EC 1.1.1.94), encoded by ECP030481615_RS19650.
- Glycerol 3-phosphate + Ubiquinone-8 → Dihydroxyacetone phosphate + Ubiquinol-8 in the cytosol. glycerol-3-phosphate dehydrogenase (ubiquinone-8) (EC 1.1.99.5), encoded by ECP030481615_RS18630 or (ECP030481615_RS12075 and ECP030481615_RS12070).
- Glycerol 3-phosphate + Menaquinone 8 → Dihydroxyacetone phosphate + Menaquinol 8 in the cytosol. glycerol-3-phosphate dehydrogenase (menaquinone-8) (EC 1.1.99.5), encoded by ECP030481615_RS18630 or (ECP030481615_RS12070 and ECP030481615_RS12075).
- 2-Demethylmenaquinone 8 + Glycerol 3-phosphate → 2-Demethylmenaquinol 8 + Dihydroxyacetone phosphate in the cytosol. glycerol-3-phosphate dehydrogenase (demethylmenaquinone-8) (EC 1.1.99.5), encoded by ECP030481615_RS18630 or (ECP030481615_RS12070 and ECP030481615_RS12075).
- Flavin adenine dinucleotide oxidized + Glycerol 3-phosphate → Dihydroxyacetone phosphate + Flavin adenine dinucleotide reduced in the cytosol. glycerol 3 phosphate dehydrogenase FAD irreversible, encoded by ECP030481615_RS12075 or ECP030481615_RS18630 or ECP030481615_RS12070.
- CDP-1,2-ditetradecanoylglycerol + L-serine → CMP + proton + phosphatidylserine (ditetradecanoyl, n-C14:0) in the cytosol. Phosphatidylserine syntase (n-C14:0) (EC 2.7.8.8), encoded by ECP030481615_RS13950.
- proton + phosphatidylserine (ditetradecanoyl, n-C14:0) → Carbon dioxide + phosphatidylethanolamine (ditetradecanoyl, n-C14:0) in the cytosol. Phosphatidylserine decarboxylase (n-C14:0) (EC 4.1.1.65), encoded by ECP030481615_RS22595.
- ATP + Coenzyme A + Pimelate → AMP + Pimeloyl-CoA + Diphosphate in the cytosol. 6-carboxyhexanoate-CoA ligase (EC 6.2.1.14), no gene assigned.
- 1,2-Diacyl-sn-glycerol (didodecanoyl, n-C12:0) + ATP → ADP + proton + 1,2-didodecanoyl-sn-glycerol 3-phosphate in the cytosol. diacylglycerol kinase (n-C12:0) (EC 2.7.1.107), encoded by ECP030481615_RS21960.
- 1,2-Diacyl-sn-glycerol (ditetradecanoyl, n-C14:0) + ATP → ADP + proton + 1,2-ditetradecanoyl-sn-glycerol 3-phosphate in the cytosol. diacylglycerol kinase (n-C14:0) (EC 2.7.1.107), encoded by ECP030481615_RS21960.
- 1,2-Diacyl-sn-glycerol (ditetradec-7-enoyl, n-C14:1) + ATP → ADP + proton + 1,2-ditetradec-7-enoyl-sn-glycerol 3-phosphate in the cytosol. diacylglycerol kinase (n-C14:1) (EC 2.7.1.107), encoded by ECP030481615_RS21960.
- 1,2-Diacyl-sn-glycerol (dihexadecanoyl, n-C16:0) + ATP → ADP + proton + 1,2-dihexadecanoyl-sn-glycerol 3-phosphate in the cytosol. diacylglycerol kinase (n-C16:0) (EC 2.7.1.107), encoded by ECP030481615_RS21960.
- 1,2-Diacyl-sn-glycerol (dihexadec-9-enoyl, n-C16:1) + ATP → ADP + proton + 1,2-dihexadec-9-enoyl-sn-glycerol 3-phosphate in the cytosol. diacylglycerol kinase (n-C16:1) (EC 2.7.1.107), encoded by ECP030481615_RS21960.
- 1,2-Diacyl-sn-glycerol (dioctadecanoyl, n-C18:0) + ATP → ADP + proton + 1,2-dioctadecanoyl-sn-glycerol 3-phosphate in the cytosol. diacylglycerol kinase (n-C18:0) (EC 2.7.1.107), encoded by ECP030481615_RS21960.
- 1,2-Diacyl-sn-glycerol (dioctadec-11-enoyl, n-C18:1) + ATP → ADP + proton + 1,2-dioctadec-11-enoyl-sn-glycerol 3-phosphate in the cytosol. diacylglycerol kinase (n-C18:1) (EC 2.7.1.107), encoded by ECP030481615_RS21960.
- sn-Glycero-3-phosphocholine + Water → Choline + Glycerol 3-phosphate + proton in the cytosol. Glycerophosphodiester Phosphodiesterase (Glycerophosphocholine) (EC 3.1.4.2, 3.1.4.46), encoded by ECP030481615_RS18745 or ECP030481615_RS12060.
- 1,2-Dianteisoheptadecanoyl-sn-glycerol + ATP → ADP + proton + 1,2-dianteisoheptadecanoyl-sn-glycerol 3-phosphate (14-methyl-hexadecanoyl, anteiso-C17) in the cytosol. anteisoheptadecanoyl-Diacylglycerol kinase (EC 2.7.1.107), encoded by ECP030481615_RS21960.
- 1,2-Dianteisopentadecanoyl-sn-glycerol + ATP → ADP + proton + 1,2-dianteisopentadecanoyl-sn-glycerol 3-phosphate (12-methyl-tetradecanoyl, anteiso-C15) in the cytosol. anteisopentadecanoyl-Diacylglycerol kinase (EC 2.7.1.107), encoded by ECP030481615_RS21960.
- 1,2-Diisoheptadecanoyl-sn-glycerol + ATP → ADP + proton + 1,2-diisoheptadecanoyl-sn-glycerol 3-phosphate (15-methyl-hexadecanoyl, iso-C17) in the cytosol. isoheptadecanoyl-Diacylglycerol kinase (EC 2.7.1.107), encoded by ECP030481615_RS21960.
- 1,2-Diisohexadecanoyl-sn-glycerol + ATP → ADP + proton + 1,2-diisohexadecanoyl-sn-glycerol 3-phosphate (14-methyl-pentadecanoyl, iso-C16) in the cytosol. isohexadecanoyl-Diacylglycerol kinase (EC 2.7.1.107), encoded by ECP030481615_RS21960.
- 1,2-Diisopentadecanoyl-sn-glycerol + ATP → ADP + proton + 1,2-diisopentadecanoyl-sn-glycerol 3-phosphate (13-methyl-tetradecanoyl, iso-C15) in the cytosol. isopentadecanoyl-Diacylglycerol kinase (EC 2.7.1.107), encoded by ECP030481615_RS21960.
- 1,2-Diisotetradecanoyl-sn-glycerol + ATP → ADP + proton + 1,2-diisotetradecanoyl-sn-glycerol 3-phosphate (12-methyl-tridecanoyl, iso-C14) in the cytosol. isotetradecanoyl-Diacylglycerol kinase (EC 2.7.1.107), encoded by ECP030481615_RS21960.
- 1-Acyl-sn-glycero-3-phosphoethanolamine (n-C12:0) + Water → laurate + sn-Glycero-3-phosphoethanolamine + proton in the cytosol. Lysophospholipase L1 (2-acylglycerophosphoethanolamine, n-C12:0) (EC 3.1.1.5), encoded by ECP030481615_RS20815.
- sn-Glycero-3-phosphoethanolamine + Water → Ethanolamine + Glycerol 3-phosphate + proton in the cytosol. Glycerophosphodiester phosphodiesterase (Glycerophosphoethanolamine) (EC 3.1.4.46), encoded by ECP030481615_RS18745 or ECP030481615_RS12060.
- 1-Acyl-sn-glycero-3-phosphoethanolamine (n-C14:0) + Water → sn-Glycero-3-phosphoethanolamine + proton + tetradecanoate (n-C14:0) in the cytosol. Lysophospholipase L1 (2-acylglycerophosphoethanolamine, n-C14:0) (EC 3.1.1.5), encoded by ECP030481615_RS20815.
- 1-Acyl-sn-glycero-3-phosphoethanolamine (n-C14:1) + Water → sn-Glycero-3-phosphoethanolamine + proton + tetradecenoate (n-C14:1) in the cytosol. Lysophospholipase L1 (2-acylglycerophosphoethanolamine, n-C14:1) (EC 3.1.1.5), encoded by ECP030481615_RS20815.
- 1-Acyl-sn-glycero-3-phosphoethanolamine (n-C16:0) + Water → sn-Glycero-3-phosphoethanolamine + proton + Hexadecanoate (n-C16:0) in the cytosol. Lysophospholipase L1 (2-acylglycerophosphoethanolamine, n-C16:0) (EC 3.1.1.5), encoded by ECP030481615_RS20815.
- 1-Acyl-sn-glycero-3-phosphoethanolamine (n-C16:1) + Water → sn-Glycero-3-phosphoethanolamine + proton + Hexadecenoate (n-C16:1) in the cytosol. Lysophospholipase L1 (2-acylglycerophosphoethanolamine, n-C16:1) (EC 3.1.1.5), encoded by ECP030481615_RS20815.
- 1-Acyl-sn-glycero-3-phosphoethanolamine (n-C18:0) + Water → sn-Glycero-3-phosphoethanolamine + proton + octadecanoate (n-C18:0) in the cytosol. Lysophospholipase L1 (2-acylglycerophosphoethanolamine, n-C18:0) (EC 3.1.1.5), encoded by ECP030481615_RS20815.
- 1-Acyl-sn-glycero-3-phosphoethanolamine (n-C18:1) + Water → sn-Glycero-3-phosphoethanolamine + proton + octadecenoate (n-C18:1) in the cytosol. Lysophospholipase L1 (2-acylglycerophosphoethanolamine, n-C18:1) (EC 3.1.1.5), encoded by ECP030481615_RS20815.
- 1-Acyl-sn-glycero-3-phosphoglycerol (n-C12:0) + Water → laurate + Glycerophosphoglycerol + proton in the cytosol. Lysophospholipase L1 (2-acylglycerophosphoglycerol, n-C12:0) (EC 3.1.1.5), encoded by ECP030481615_RS20815.
- Glycerophosphoglycerol + Water → Glycerol 3-phosphate + Glycerol + proton in the cytosol. Glycerophosphodiester phosphodiesterase (Glycerophosphoglycerol) (EC 3.1.4.46), encoded by ECP030481615_RS18745 or ECP030481615_RS12060.
- 1-Acyl-sn-glycero-3-phosphoglycerol (n-C14:0) + Water → Glycerophosphoglycerol + proton + tetradecanoate (n-C14:0) in the cytosol. Lysophospholipase L1 (2-acylglycerophosphoglycerol, n-C14:0) (EC 3.1.1.5), encoded by ECP030481615_RS20815.
- 1-Acyl-sn-glycero-3-phosphoglycerol (n-C14:1) + Water → Glycerophosphoglycerol + proton + tetradecenoate (n-C14:1) in the cytosol. Lysophospholipase L1 (2-acylglycerophosphoglycerol, n-C14:1) (EC 3.1.1.5), encoded by ECP030481615_RS20815.
- 1-Acyl-sn-glycero-3-phosphoglycerol (n-C16:0) + Water → Glycerophosphoglycerol + proton + Hexadecanoate (n-C16:0) in the cytosol. Lysophospholipase L1 (2-acylglycerophosphoglycerol, n-C16:0) (EC 3.1.1.5), encoded by ECP030481615_RS20815.
- 1-Acyl-sn-glycero-3-phosphoglycerol (n-C16:1) + Water → Glycerophosphoglycerol + proton + Hexadecenoate (n-C16:1) in the cytosol. Lysophospholipase L1 (2-acylglycerophosphoglycerol, n-C16:1) (EC 3.1.1.5), encoded by ECP030481615_RS20815.
- 1-Acyl-sn-glycero-3-phosphoglycerol (n-C18:0) + Water → Glycerophosphoglycerol + proton + octadecanoate (n-C18:0) in the cytosol. Lysophospholipase L1 (2-acylglycerophosphoglycerol, n-C18:0) (EC 3.1.1.5), encoded by ECP030481615_RS20815.
- 1-Acyl-sn-glycero-3-phosphoglycerol (n-C18:1) + Water → Glycerophosphoglycerol + proton + octadecenoate (n-C18:1) in the cytosol. Lysophospholipase L1 (2-acylglycerophosphoglycerol, n-C18:1) (EC 3.1.1.5), encoded by ECP030481615_RS20815.
- 2-dodecanoyl-sn-glycerol 3-phosphate + Water → laurate + Glycerol 3-phosphate + 2 proton in the cytosol. Lysophospholipase L2 (2-acylglycerophosphotidate, n-C12:0) (EC 3.1.1.5), encoded by ECP030481615_RS20815.
- 2-tetradecanoyl-sn-glycerol 3-phosphate + Water → Glycerol 3-phosphate + 2 proton + tetradecanoate (n-C14:0) in the cytosol. Lysophospholipase L2 (2-acylglycerophosphotidate, n-C14:0) (EC 3.1.1.5), encoded by ECP030481615_RS20815.
- 2-tetradec-7-enoyl-sn-glycerol 3-phosphate + Water → Glycerol 3-phosphate + 2 proton + tetradecenoate (n-C14:1) in the cytosol. Lysophospholipase L2 (2-acylglycerophosphotidate, n-C14:1) (EC 3.1.1.5), encoded by ECP030481615_RS20815.
- 2-hexadecanoyl-sn-glycerol 3-phosphate + Water → Glycerol 3-phosphate + 2 proton + Hexadecanoate (n-C16:0) in the cytosol. Lysophospholipase L2 (2-acylglycerophosphotidate, n-C16:0) (EC 3.1.1.5), encoded by ECP030481615_RS20815.
- 2-hexadec-9-enoyl-sn-glycerol 3-phosphate + Water → Glycerol 3-phosphate + 2 proton + Hexadecenoate (n-C16:1) in the cytosol. Lysophospholipase L2 (2-acylglycerophosphotidate, n-C16:1) (EC 3.1.1.5), encoded by ECP030481615_RS20815.
- 2-octadecanoyl-sn-glycerol 3-phosphate + Water → Glycerol 3-phosphate + 2 proton + octadecanoate (n-C18:0) in the cytosol. Lysophospholipase L2 (2-acylglycerophosphotidate, n-C18:0) (EC 3.1.1.5), encoded by ECP030481615_RS20815.
- 2-octadec-11-enoyl-sn-glycerol 3-phosphate + Water → Glycerol 3-phosphate + 2 proton + octadecenoate (n-C18:1) in the cytosol. Lysophospholipase L2 (2-acylglycerophosphotidate, n-C18:1) (EC 3.1.1.5), encoded by ECP030481615_RS20815.
- 2-Acyl-sn-glycero-3-phosphoethanolamine (n-C12:0) + Water → laurate + sn-Glycero-3-phosphoethanolamine + proton in the cytosol. Lysophospholipase L2 (2-acylglycerophosphoethanolamine, n-C12:0) (EC 3.1.1.5), encoded by ECP030481615_RS20815.
- 2-Acyl-sn-glycero-3-phosphoethanolamine (n-C14:0) + Water → sn-Glycero-3-phosphoethanolamine + proton + tetradecanoate (n-C14:0) in the cytosol. Lysophospholipase L2 (2-acylglycerophosphoethanolamine, n-C14:0) (EC 3.1.1.5), encoded by ECP030481615_RS20815.
- 2-Acyl-sn-glycero-3-phosphoethanolamine (n-C14:1) + Water → sn-Glycero-3-phosphoethanolamine + proton + tetradecenoate (n-C14:1) in the cytosol. Lysophospholipase L2 (2-acylglycerophosphoethanolamine, n-C14:1) (EC 3.1.1.5), encoded by ECP030481615_RS20815.
- 2-Acyl-sn-glycero-3-phosphoethanolamine (n-C16:0) + Water → sn-Glycero-3-phosphoethanolamine + proton + Hexadecanoate (n-C16:0) in the cytosol. Lysophospholipase L2 (2-acylglycerophosphoethanolamine, n-C16:0) (EC 3.1.1.5), encoded by ECP030481615_RS20815.
- 2-Acyl-sn-glycero-3-phosphoethanolamine (n-C16:1) + Water → sn-Glycero-3-phosphoethanolamine + proton + Hexadecenoate (n-C16:1) in the cytosol. Lysophospholipase L2 (2-acylglycerophosphoethanolamine, n-C16:1) (EC 3.1.1.5), encoded by ECP030481615_RS20815.
- 2-Acyl-sn-glycero-3-phosphoethanolamine (n-C18:0) + Water → sn-Glycero-3-phosphoethanolamine + proton + octadecanoate (n-C18:0) in the cytosol. Lysophospholipase L2 (2-acylglycerophosphoethanolamine, n-C18:0) (EC 3.1.1.5), encoded by ECP030481615_RS20815.
- 2-Acyl-sn-glycero-3-phosphoethanolamine (n-C18:1) + Water → sn-Glycero-3-phosphoethanolamine + proton + octadecenoate (n-C18:1) in the cytosol. Lysophospholipase L2 (2-acylglycerophosphoethanolamine, n-C18:1) (EC 3.1.1.5), encoded by ECP030481615_RS20815.
- 2-Acyl-sn-glycero-3-phosphoglycerol (n-C12:0) + Water → laurate + Glycerophosphoglycerol + proton in the cytosol. Lysophospholipase L2 (2-acylglycerophosphoglycerol, n-C12:0) (EC 3.1.1.5), encoded by ECP030481615_RS20815.
- 2-Acyl-sn-glycero-3-phosphoglycerol (n-C14:0) + Water → Glycerophosphoglycerol + proton + tetradecanoate (n-C14:0) in the cytosol. Lysophospholipase L2 (2-acylglycerophosphoglycerol, n-C14:0) (EC 3.1.1.5), encoded by ECP030481615_RS20815.
- 2-Acyl-sn-glycero-3-phosphoglycerol (n-C14:1) + Water → Glycerophosphoglycerol + proton + tetradecenoate (n-C14:1) in the cytosol. Lysophospholipase L2 (2-acylglycerophosphoglycerol, n-C14:1) (EC 3.1.1.5), encoded by ECP030481615_RS20815.
- 2-Acyl-sn-glycero-3-phosphoglycerol (n-C16:0) + Water → Glycerophosphoglycerol + proton + Hexadecanoate (n-C16:0) in the cytosol. Lysophospholipase L2 (2-acylglycerophosphoglycerol, n-C16:0) (EC 3.1.1.5), encoded by ECP030481615_RS20815.
- 2-Acyl-sn-glycero-3-phosphoglycerol (n-C16:1) + Water → Glycerophosphoglycerol + proton + Hexadecenoate (n-C16:1) in the cytosol. Lysophospholipase L2 (2-acylglycerophosphoglycerol, n-C16:1) (EC 3.1.1.5), encoded by ECP030481615_RS20815.
- 2-Acyl-sn-glycero-3-phosphoglycerol (n-C18:0) + Water → Glycerophosphoglycerol + proton + octadecanoate (n-C18:0) in the cytosol. Lysophospholipase L2 (2-acylglycerophosphoglycerol, n-C18:0) (EC 3.1.1.5), encoded by ECP030481615_RS20815.
- 2-Acyl-sn-glycero-3-phosphoglycerol (n-C18:1) + Water → Glycerophosphoglycerol + proton + octadecenoate (n-C18:1) in the cytosol. Lysophospholipase L2 (2-acylglycerophosphoglycerol, n-C18:1) (EC 3.1.1.5), encoded by ECP030481615_RS20815.

Subsystem: Glycerophospholipid metabolism